AGORA2 Escherichia coli KTE7: Transport, periplasmatic (part 2 of 6)
Organism: Escherichia coli KTE7
1136 reactions.

- L-alanyl-L-aspartate [periplasm] + ATP [cytosol] + H2O [cytosol] => ADP [cytosol] + L-alanyl-L-aspartate [cytosol] + H+ [cytosol] + phosphate [cytosol]. L-alanyl-L-aspartate transport via ABC system, periplasmatic, no gene assigned.
- L-alanyl-L-glutamine [extracellular space] <=> L-alanyl-L-glutamine [periplasm]. L-alanyl-L-glutamine diffusion extracellular to periplasm, no gene assigned.
- L-alanyl-L-glutamine [periplasm] + ATP [cytosol] + H2O [cytosol] => ADP [cytosol] + L-alanyl-L-glutamine [cytosol] + H+ [cytosol] + phosphate [cytosol]. L-alanyl-L-glutamine transport via ABC system, periplasmatic, no gene assigned.
- L-alanyl-L-glutamate [extracellular space] <=> L-alanyl-L-glutamate [periplasm]. L-alanyl-L-glutamate diffusion extracellular to periplasm, no gene assigned.
- L-alanyl-L-glutamate [periplasm] + ATP [cytosol] + H2O [cytosol] => ADP [cytosol] + L-alanyl-L-glutamate [cytosol] + H+ [cytosol] + phosphate [cytosol]. L-alanyl-L-glutamate transport via ABC system, periplasmatic, no gene assigned.
- L-alanylglycine [extracellular space] <=> L-alanylglycine [periplasm]. L-alanylglycine diffusion extracellular to periplasm, no gene assigned.
- L-alanylglycine [periplasm] + ATP [cytosol] + H2O [cytosol] => ADP [cytosol] + L-alanylglycine [cytosol] + H+ [cytosol] + phosphate [cytosol]. L-alanylglycine transport via ABC system, periplasmatic, no gene assigned.
- L-alanyl-L-histidine [extracellular space] <=> L-alanyl-L-histidine [periplasm]. L-alanyl-L-histidine diffusion extracellular to periplasm, no gene assigned.
- L-alanyl-L-histidine [periplasm] + ATP [cytosol] + H2O [cytosol] => ADP [cytosol] + L-alanyl-L-histidine [cytosol] + H+ [cytosol] + phosphate [cytosol]. L-alanyl-L-histidine transport via ABC system, periplasmatic, no gene assigned.
- L-alanyl-L-leucine [extracellular space] <=> L-alanyl-L-leucine [periplasm]. L-alanyl-L-leucine diffusion extracellular to periplasm, no gene assigned.
- L-alanyl-L-leucine [periplasm] + ATP [cytosol] + H2O [cytosol] => ADP [cytosol] + L-alanyl-L-leucine [cytosol] + H+ [cytosol] + phosphate [cytosol]. L-alanyl-L-leucine transport via ABC system, periplasmatic, no gene assigned.
- L-alanyl-L-threonine [extracellular space] <=> L-alanyl-L-threonine [periplasm]. L-alanyl-L-threonine diffusion extracellular to periplasm, no gene assigned.
- L-alanyl-L-threonine [periplasm] + ATP [cytosol] + H2O [cytosol] => ADP [cytosol] + L-alanyl-L-threonine [cytosol] + H+ [cytosol] + phosphate [cytosol]. L-alanyl-L-threonine transport via ABC system, periplasmatic, no gene assigned.
- D-alanine [extracellular space] <=> D-alanine [periplasm]. D-alanine diffusion extracellular to periplasm, no gene assigned.
- D-alanine [periplasm] + H+ [periplasm] <=> D-alanine [cytosol] + H+ [cytosol]. D-Alanine Transport via Proton Symport, periplasmatic, no gene assigned.
- L-alanine [extracellular space] <=> L-alanine [periplasm]. L-alanine diffusion extracellular to periplasm, no gene assigned.
- L-alanine [periplasm] <=> L-alanine [cytosol]. Transport of Alanine via Pat4, periplasmatic, no gene assigned.
- L-alanine [periplasm] + H+ [periplasm] => L-alanine [cytosol] + H+ [cytosol]. L-alanine transport in via proton symport, periplasmatic, no gene assigned.
- Allantoin [extracellular space] <=> Allantoin [periplasm]. Allantoin diffusion extracellular to periplasm, no gene assigned.
- Allantoin [periplasm] + H+ [periplasm] <=> Allantoin [cytosol] + H+ [cytosol]. Allatoin transport in via proton symport, periplasmatic, no gene assigned.
- 4-Hydroxyalprazolam Glucuronide [extracellular space] <=> 4-Hydroxyalprazolam Glucuronide [periplasm]. 4-Hydroxyalprazolam Glucuronide diffusion extracellular to periplasm, no gene assigned.
- 4-Hydroxyalprazolam Glucuronide [periplasm] + H+ [periplasm] => 4-Hydroxyalprazolam Glucuronide [cytosol] + H+ [cytosol]. Glucuronate transport in via proton symport 4-Hydroxyalprazolam Glucuronide, periplasmatic, no gene assigned.
- 4-Hydroxyalprazolam [cytosol] => 4-Hydroxyalprazolam [periplasm]. beta-glucuronidase reaction product export 4-Hydroxyalprazolam, periplasmatic, no gene assigned.
- 4-Hydroxyalprazolam [extracellular space] <=> 4-Hydroxyalprazolam [periplasm]. 4-Hydroxyalprazolam diffusion extracellular to periplasm, no gene assigned.
- Alpha-Hydroxyalprazolam Glucuronide [extracellular space] <=> Alpha-Hydroxyalprazolam Glucuronide [periplasm]. Alpha-Hydroxyalprazolam Glucuronide diffusion extracellular to periplasm, no gene assigned.
- Alpha-Hydroxyalprazolam Glucuronide [periplasm] + H+ [periplasm] => Alpha-Hydroxyalprazolam Glucuronide [cytosol] + H+ [cytosol]. Glucuronate transport in via proton symport Alpha-Hydroxyalprazolam Glucuronide, periplasmatic, no gene assigned.
- Alpha-Hydroxyalprazolam [cytosol] => Alpha-Hydroxyalprazolam [periplasm]. beta-glucuronidase reaction product export Alpha-Hydroxyalprazolam, periplasmatic, no gene assigned.
- Alpha-Hydroxyalprazolam [extracellular space] <=> Alpha-Hydroxyalprazolam [periplasm]. Alpha-Hydroxyalprazolam diffusion extracellular to periplasm, no gene assigned.
- Desmethylalfentanil Glucuronide (AM14 Glucuronide) [extracellular space] <=> Desmethylalfentanil Glucuronide (AM14 Glucuronide) [periplasm]. Desmethylalfentanil Glucuronide (AM14 Glucuronide) diffusion extracellular to periplasm, no gene assigned.
- Desmethylalfentanil Glucuronide (AM14 Glucuronide) [periplasm] + H+ [periplasm] => Desmethylalfentanil Glucuronide (AM14 Glucuronide) [cytosol] + H+ [cytosol]. Glucuronate transport in via proton symport Desmethylalfentanil Glucuronide (AM14 Glucuronide), periplasmatic, no gene assigned.
- Desmethylalfentanil (AM14) [cytosol] => Desmethylalfentanil (AM14) [periplasm]. beta-glucuronidase reaction product export Desmethylalfentanil (AM14), periplasmatic, no gene assigned.
- Desmethylalfentanil (AM14) [extracellular space] <=> Desmethylalfentanil (AM14) [periplasm]. Desmethylalfentanil (AM14) diffusion extracellular to periplasm, no gene assigned.
- AM1c (cyclosporine) [cytosol] => AM1c (cyclosporine) [periplasm]. beta-glucuronidase reaction product export AM1c (cyclosporine), periplasmatic, no gene assigned.
- AM1c (cyclosporine) [extracellular space] <=> AM1c (cyclosporine) [periplasm]. AM1c (cyclosporine) diffusion extracellular to periplasm, no gene assigned.
- AM1c-glucuronide (cyclosporine) [extracellular space] <=> AM1c-glucuronide (cyclosporine) [periplasm]. AM1c-glucuronide (cyclosporine) diffusion extracellular to periplasm, no gene assigned.
- AM1c-glucuronide (cyclosporine) [periplasm] + H+ [periplasm] => AM1c-glucuronide (cyclosporine) [cytosol] + H+ [cytosol]. Glucuronate transport in via proton symport AM1c-glucuronide (cyclosporine), periplasmatic, no gene assigned.
- N-(4-Hydroxyphenyl)Propanamide Glucuronide (AM5 Glucuronide) [extracellular space] <=> N-(4-Hydroxyphenyl)Propanamide Glucuronide (AM5 Glucuronide) [periplasm]. N-(4-Hydroxyphenyl)Propanamide Glucuronide (AM5 Glucuronide) diffusion extracellular to periplasm, no gene assigned.
- N-(4-Hydroxyphenyl)Propanamide Glucuronide (AM5 Glucuronide) [periplasm] + H+ [periplasm] => N-(4-Hydroxyphenyl)Propanamide Glucuronide (AM5 Glucuronide) [cytosol] + H+ [cytosol]. Glucuronate transport in via proton symport N-(4-Hydroxyphenyl)Propanamide Glucuronide (AM5 Glucuronide), periplasmatic, no gene assigned.
- N-(4-Hydroxyphenyl)Propanamide (AM5) [cytosol] => N-(4-Hydroxyphenyl)Propanamide (AM5) [periplasm]. beta-glucuronidase reaction product export N-(4-Hydroxyphenyl)Propanamide (AM5), periplasmatic, no gene assigned.
- N-(4-Hydroxyphenyl)Propanamide (AM5) [extracellular space] <=> N-(4-Hydroxyphenyl)Propanamide (AM5) [periplasm]. N-(4-Hydroxyphenyl)Propanamide (AM5) diffusion extracellular to periplasm, no gene assigned.
- Desmethylnoralfentanil Glucuronide (AM6 Glucuronide) [extracellular space] <=> Desmethylnoralfentanil Glucuronide (AM6 Glucuronide) [periplasm]. Desmethylnoralfentanil Glucuronide (AM6 Glucuronide) diffusion extracellular to periplasm, no gene assigned.
- Desmethylnoralfentanil Glucuronide (AM6 Glucuronide) [periplasm] + H+ [periplasm] => Desmethylnoralfentanil Glucuronide (AM6 Glucuronide) [cytosol] + H+ [cytosol]. Glucuronate transport in via proton symport Desmethylnoralfentanil Glucuronide (AM6 Glucuronide), periplasmatic, no gene assigned.
- Desmethylnoralfentanil (AM6) [cytosol] => Desmethylnoralfentanil (AM6) [periplasm]. beta-glucuronidase reaction product export Desmethylnoralfentanil (AM6), periplasmatic, no gene assigned.
- Desmethylnoralfentanil (AM6) [extracellular space] <=> Desmethylnoralfentanil (AM6) [periplasm]. Desmethylnoralfentanil (AM6) diffusion extracellular to periplasm, no gene assigned.
- Carboxylamiodarone Glucuronide (M19) [extracellular space] <=> Carboxylamiodarone Glucuronide (M19) [periplasm]. Carboxylamiodarone Glucuronide (M19) diffusion extracellular to periplasm, no gene assigned.
- Carboxylamiodarone Glucuronide (M19) [periplasm] + H+ [periplasm] => Carboxylamiodarone Glucuronide (M19) [cytosol] + H+ [cytosol]. Glucuronate transport in via proton symport Carboxylamiodarone Glucuronide (M19), periplasmatic, no gene assigned.
- Carboxylamiodarone (M12) [cytosol] => Carboxylamiodarone (M12) [periplasm]. beta-glucuronidase reaction product export Carboxylamiodarone (M12), periplasmatic, no gene assigned.
- Carboxylamiodarone (M12) [extracellular space] <=> Carboxylamiodarone (M12) [periplasm]. Carboxylamiodarone (M12) diffusion extracellular to periplasm, no gene assigned.
- Amiodarone Glucuronide (M16) [extracellular space] <=> Amiodarone Glucuronide (M16) [periplasm]. Amiodarone Glucuronide (M16) diffusion extracellular to periplasm, no gene assigned.
- Amiodarone Glucuronide (M16) [periplasm] + H+ [periplasm] => Amiodarone Glucuronide (M16) [cytosol] + H+ [cytosol]. Glucuronate transport in via proton symport Amiodarone Glucuronide (M16), periplasmatic, no gene assigned.
- Amiodarone [cytosol] => Amiodarone [periplasm]. beta-glucuronidase reaction product export Amiodarone, periplasmatic, no gene assigned.
- Amiodarone [extracellular space] <=> Amiodarone [periplasm]. Amiodarone diffusion extracellular to periplasm, no gene assigned.
- Amantadine M6 Glucuronide [extracellular space] <=> Amantadine M6 Glucuronide [periplasm]. Amantadine M6 Glucuronide diffusion extracellular to periplasm, no gene assigned.
- Amantadine M6 Glucuronide [periplasm] + H+ [periplasm] => Amantadine M6 Glucuronide [cytosol] + H+ [cytosol]. Glucuronate transport in via proton symport Amantadine M6 Glucuronide, periplasmatic, no gene assigned.
- Oxidation Product Of M3 M6 [cytosol] => Oxidation Product Of M3 M6 [periplasm]. beta-glucuronidase reaction product export Oxidation Product Of M3 M6, periplasmatic, no gene assigned.
- Oxidation Product Of M3 M6 [extracellular space] <=> Oxidation Product Of M3 M6 [periplasm]. Oxidation Product Of M3 M6 diffusion extracellular to periplasm, no gene assigned.
- 4-Aminobenzoylglycine Glucuronide [extracellular space] <=> 4-Aminobenzoylglycine Glucuronide [periplasm]. 4-Aminobenzoylglycine Glucuronide diffusion extracellular to periplasm, no gene assigned.
- 4-Aminobenzoylglycine Glucuronide [periplasm] + H+ [periplasm] => 4-Aminobenzoylglycine Glucuronide [cytosol] + H+ [cytosol]. Glucuronate transport in via proton symport 4-Aminobenzoylglycine Glucuronide, periplasmatic, no gene assigned.
- 4-Aminobenzoylglycine [cytosol] => 4-Aminobenzoylglycine [periplasm]. beta-glucuronidase reaction product export 4-Aminobenzoylglycine, periplasmatic, no gene assigned.
- 4-Aminobenzoylglycine [extracellular space] <=> 4-Aminobenzoylglycine [periplasm]. 4-Aminobenzoylglycine diffusion extracellular to periplasm, no gene assigned.
- L-arabinose [extracellular space] <=> L-arabinose [periplasm]. L-arabinose diffusion extracellular to periplasm, no gene assigned.
- L-arabinose [periplasm] + ATP [cytosol] + H2O [cytosol] => ADP [cytosol] + L-arabinose [cytosol] + H+ [cytosol] + phosphate [cytosol]. L-arabinose transport via ABC system, periplasmatic (EC 3.6.3.17), no gene assigned.
- Arbutin [extracellular space] <=> Arbutin [periplasm]. Arbutin diffusion extracellular to periplasm, no gene assigned.
- Arbutin [periplasm] + Phosphoenolpyruvate [cytosol] => Arbutin 6-phosphate [cytosol] + Pyruvate [cytosol]. arbutin transport via PEP:Pyr PTS, periplasmatic, no gene assigned.
- L-arginine [extracellular space] <=> L-arginine [periplasm]. L-arginine diffusion extracellular to periplasm, no gene assigned.
- L-arginine [periplasm] + Ornithine [cytosol] <=> L-arginine [cytosol] + Ornithine [periplasm]. Y+Lat2 Utilized Transport, periplasmatic, no gene assigned.
- ATP [cytosol] + H2O [cytosol] + Ornithine [periplasm] => ADP [cytosol] + H+ [cytosol] + Ornithine [cytosol] + phosphate [cytosol]. ornithine transport via ABC system, periplasmatic (EC 3.6.3.21), no gene assigned.
- Ornithine [cytosol] + Putrescine [periplasm] <=> Ornithine [periplasm] + Putrescine [cytosol]. putrescine/ornithine antiporter, periplasmatic, no gene assigned.
- Ornithine [extracellular space] <=> Ornithine [periplasm]. Ornithine diffusion extracellular to periplasm, no gene assigned.
- Putrescine [cytosol] => Putrescine [periplasm]. putrescine excretion (cytosol to extracellular), periplasmatic, no gene assigned.
- ATP [cytosol] + H2O [cytosol] + Putrescine [periplasm] => ADP [cytosol] + H+ [cytosol] + phosphate [cytosol] + Putrescine [cytosol]. Putrescine-ABC transport, periplasmatic (EC 3.6.3.31), no gene assigned.
- H+ [periplasm] + Putrescine [periplasm] => H+ [cytosol] + Putrescine [cytosol]. putrescine transport in via proton symport, periplasmatic, no gene assigned.
- Putrescine [extracellular space] <=> Putrescine [periplasm]. Putrescine diffusion extracellular to periplasm, no gene assigned.
- L-asparagine [extracellular space] <=> L-asparagine [periplasm]. L-asparagine diffusion extracellular to periplasm, no gene assigned.
- L-asparagine [periplasm] + H+ [periplasm] <=> L-asparagine [cytosol] + H+ [cytosol]. L-asparagine reversible transport via proton symport, periplasmatic, no gene assigned.
- L-aspartate [extracellular space] <=> L-aspartate [periplasm]. L-aspartate diffusion extracellular to periplasm, no gene assigned.
- L-aspartate [periplasm] + ATP [cytosol] + H2O [cytosol] => ADP [cytosol] + L-aspartate [cytosol] + H+ [cytosol] + phosphate [cytosol]. L-aspartate transport via ABC system, periplasmatic (EC 3.6.3.21), no gene assigned.
- L-aspartate [periplasm] + 2 H+ [periplasm] => L-aspartate [cytosol] + 2 H+ [cytosol]. Aspartate transport via proton symport (2 H) irreversible, periplasmatic, no gene assigned.
- L-aspartate [periplasm] + 3 H+ [periplasm] => L-aspartate [cytosol] + 3 H+ [cytosol]. L-asparate transport via proton symport (3 H), periplasmatic, no gene assigned.
- atorvastatin-acid [cytosol] => atorvastatin-acid [periplasm]. beta-glucuronidase reaction product export atorvastatin-acid, periplasmatic, no gene assigned.
- atorvastatin-acid [extracellular space] <=> atorvastatin-acid [periplasm]. atorvastatin-acid diffusion extracellular to periplasm, no gene assigned.
- atorvastatin-acyl-glucuronide / G2 [extracellular space] <=> atorvastatin-acyl-glucuronide / G2 [periplasm]. atorvastatin-acyl-glucuronide / G2 diffusion extracellular to periplasm, no gene assigned.
- atorvastatin-acyl-glucuronide / G2 [periplasm] + H+ [periplasm] => atorvastatin-acyl-glucuronide / G2 [cytosol] + H+ [cytosol]. Glucuronate transport in via proton symport atorvastatin-acyl-glucuronide / G2, periplasmatic, no gene assigned.
- atorvastatin-ether-glucuronide -G1 [extracellular space] <=> atorvastatin-ether-glucuronide -G1 [periplasm]. atorvastatin-ether-glucuronide -G1 diffusion extracellular to periplasm, no gene assigned.
- atorvastatin-ether-glucuronide -G1 [periplasm] + H+ [periplasm] => atorvastatin-ether-glucuronide -G1 [cytosol] + H+ [cytosol]. Glucuronate transport in via proton symport atorvastatin-ether-glucuronide -G1, periplasmatic, no gene assigned.
- atorvastatin-lactone-ether-glucuronide / G3 [extracellular space] <=> atorvastatin-lactone-ether-glucuronide / G3 [periplasm]. atorvastatin-lactone-ether-glucuronide / G3 diffusion extracellular to periplasm, no gene assigned.
- atorvastatin-lactone-ether-glucuronide / G3 [periplasm] + H+ [periplasm] => atorvastatin-lactone-ether-glucuronide / G3 [cytosol] + H+ [cytosol]. Glucuronate transport in via proton symport atorvastatin-lactone-ether-glucuronide / G3, periplasmatic, no gene assigned.
- atorvastatin-lactone [cytosol] => atorvastatin-lactone [periplasm]. beta-glucuronidase reaction product export atorvastatin-lactone, periplasmatic, no gene assigned.
- atorvastatin-lactone [extracellular space] <=> atorvastatin-lactone [periplasm]. atorvastatin-lactone diffusion extracellular to periplasm, no gene assigned.
- Bis-(P-Hydroxy-Phenyl)-Pyridyl-2-Methane Glucuronide [extracellular space] <=> Bis-(P-Hydroxy-Phenyl)-Pyridyl-2-Methane Glucuronide [periplasm]. Bis-(P-Hydroxy-Phenyl)-Pyridyl-2-Methane Glucuronide diffusion extracellular to periplasm, no gene assigned.
- Bis-(P-Hydroxy-Phenyl)-Pyridyl-2-Methane Glucuronide [periplasm] + H+ [periplasm] => Bis-(P-Hydroxy-Phenyl)-Pyridyl-2-Methane Glucuronide [cytosol] + H+ [cytosol]. Glucuronate transport in via proton symport Bis-(P-Hydroxy-Phenyl)-Pyridyl-2-Methane Glucuronide, periplasmatic, no gene assigned.
- (Bis-(P-Hydroxyphenyl)-Pyridyl-2-Methane [cytosol] => (Bis-(P-Hydroxyphenyl)-Pyridyl-2-Methane [periplasm]. beta-glucuronidase reaction product export (Bis-(P-Hydroxyphenyl)-Pyridyl-2-Methane, periplasmatic, no gene assigned.
- (Bis-(P-Hydroxyphenyl)-Pyridyl-2-Methane [extracellular space] <=> (Bis-(P-Hydroxyphenyl)-Pyridyl-2-Methane [periplasm]. (Bis-(P-Hydroxyphenyl)-Pyridyl-2-Methane diffusion extracellular to periplasm, no gene assigned.
- BILR 355 [cytosol] => BILR 355 [periplasm]. beta-glucuronidase reaction product export BILR 355, periplasmatic, no gene assigned.
- BILR 355 [extracellular space] <=> BILR 355 [periplasm]. BILR 355 diffusion extracellular to periplasm, no gene assigned.
- BILR M10 [extracellular space] <=> BILR M10 [periplasm]. BILR M10 diffusion extracellular to periplasm, no gene assigned.
- BILR M10 [periplasm] + H+ [periplasm] => BILR M10 [cytosol] + H+ [cytosol]. Glucuronate transport in via proton symport BILR M10, periplasmatic, no gene assigned.
- BILR M12 [extracellular space] <=> BILR M12 [periplasm]. BILR M12 diffusion extracellular to periplasm, no gene assigned.
- BILR M12 [periplasm] + H+ [periplasm] => BILR M12 [cytosol] + H+ [cytosol]. Glucuronate transport in via proton symport BILR M12, periplasmatic, no gene assigned.
- BILR M14 [cytosol] => BILR M14 [periplasm]. beta-glucuronidase reaction product export BILR M14, periplasmatic, no gene assigned.
- BILR M14 [extracellular space] <=> BILR M14 [periplasm]. BILR M14 diffusion extracellular to periplasm, no gene assigned.
- BILR M15 [extracellular space] <=> BILR M15 [periplasm]. BILR M15 diffusion extracellular to periplasm, no gene assigned.
- BILR M15 [periplasm] + H+ [periplasm] => BILR M15 [cytosol] + H+ [cytosol]. Glucuronate transport in via proton symport BILR M15, periplasmatic, no gene assigned.
- BILR M16 [extracellular space] <=> BILR M16 [periplasm]. BILR M16 diffusion extracellular to periplasm, no gene assigned.
- BILR M16 [periplasm] + H+ [periplasm] => BILR M16 [cytosol] + H+ [cytosol]. Glucuronate transport in via proton symport BILR M16, periplasmatic, no gene assigned.
- BILR M7 [cytosol] => BILR M7 [periplasm]. beta-glucuronidase reaction product export BILR M7, periplasmatic, no gene assigned.
- BILR M7 [extracellular space] <=> BILR M7 [periplasm]. BILR M7 diffusion extracellular to periplasm, no gene assigned.
- Bosentan Glucuronide [extracellular space] <=> Bosentan Glucuronide [periplasm]. Bosentan Glucuronide diffusion extracellular to periplasm, no gene assigned.
- Bosentan Glucuronide [periplasm] + H+ [periplasm] => Bosentan Glucuronide [cytosol] + H+ [cytosol]. Glucuronate transport in via proton symport Bosentan Glucuronide, periplasmatic, no gene assigned.
- Bosentan [cytosol] => Bosentan [periplasm]. beta-glucuronidase reaction product export Bosentan, periplasmatic, no gene assigned.
- Bosentan [extracellular space] <=> Bosentan [periplasm]. Bosentan diffusion extracellular to periplasm, no gene assigned.
- Biotin [extracellular space] <=> Biotin [periplasm]. Biotin diffusion extracellular to periplasm, no gene assigned.
- Biotin [periplasm] <=> Biotin [cytosol]. Biotin uptake via permease (reversible), periplasmatic, no gene assigned.
- butanesulfonate [extracellular space] <=> butanesulfonate [periplasm]. butanesulfonate diffusion extracellular to periplasm, no gene assigned.
- ATP [cytosol] + butanesulfonate [periplasm] + H2O [cytosol] => ADP [cytosol] + butanesulfonate [cytosol] + H+ [cytosol] + phosphate [cytosol]. butanesulfonate transport via ABC system, periplasmatic, no gene assigned.
- Butyrate [extracellular space] <=> Butyrate [periplasm]. butyrate diffusion extracellular to periplasm, no gene assigned.
- Butyrate [periplasm] + H+ [periplasm] <=> Butyrate [cytosol] + H+ [cytosol]. Butyrate Transport via Proton Symport, Reversible, periplasmatic, no gene assigned.
- Benzamide [periplasm] + H+ [periplasm] <=> Benzamide [cytosol] + H+ [cytosol]. Benzamide transport via proton symport, periplasm, no gene assigned.
- Benzoic Acid Glucuronide [extracellular space] <=> Benzoic Acid Glucuronide [periplasm]. Benzoic Acid Glucuronide diffusion extracellular to periplasm, no gene assigned.
- Benzoic Acid Glucuronide [periplasm] + H+ [periplasm] => Benzoic Acid Glucuronide [cytosol] + H+ [cytosol]. Glucuronate transport in via proton symport Benzoic Acid Glucuronide, periplasmatic, no gene assigned.
- benzoate [cytosol] => benzoate [periplasm]. beta-glucuronidase reaction product export Benzoate, periplasmatic, no gene assigned.
- benzoate [extracellular space] <=> benzoate [periplasm]. benzoate diffusion extracellular to periplasm, no gene assigned.
- chenodeoxycholate [extracellular space] <=> chenodeoxycholate [periplasm]. chenodeoxycholate diffusion extracellular to periplasm, no gene assigned.
- chenodeoxycholate [periplasm] + H+ [periplasm] <=> chenodeoxycholate [cytosol] + H+ [cytosol]. Bile acid transport, chenodeoxycholate, periplasmatic, no gene assigned.
- calcium(2+) [extracellular space] <=> calcium(2+) [periplasm]. calcium(2+) diffusion extracellular to periplasm (EC 3.6.3.8), no gene assigned.
- calcium(2+) [periplasm] + H+ [cytosol] => calcium(2+) [cytosol] + H+ [periplasm]. Calcium transport via proton antiport, irreversible, periplasmatic, no gene assigned.
- S-carboxy ibuprofen glucuronide [extracellular space] <=> S-carboxy ibuprofen glucuronide [periplasm]. S-carboxy ibuprofen glucuronide diffusion extracellular to periplasm, no gene assigned.
- S-carboxy ibuprofen glucuronide [periplasm] + H+ [periplasm] => S-carboxy ibuprofen glucuronide [cytosol] + H+ [cytosol]. Glucuronate transport in via proton symport (in),S-carboxy ibuprofen glucuronide, periplasmatic, no gene assigned.
- S-carboxy ibuprofen [cytosol] => S-carboxy ibuprofen [periplasm]. beta-glucuronidase reaction product export,S-carboxy ibuprofen, periplasmatic, no gene assigned.
- S-carboxy ibuprofen [extracellular space] <=> S-carboxy ibuprofen [periplasm]. S-carboxy ibuprofen diffusion extracellular to periplasm, no gene assigned.
- Cob(I)alamin [extracellular space] <=> Cob(I)alamin [periplasm]. Cob(I)alamin diffusion extracellular to periplasm, no gene assigned.
- ATP [cytosol] + Cob(I)alamin [periplasm] + H2O [cytosol] => ADP [cytosol] + Cob(I)alamin [cytosol] + H+ [cytosol] + phosphate [cytosol]. Cob(1)alamin transport via ABC system, periplasmatic (EC 3.6.3.33), no gene assigned.
- Cob(I)alamin [cytosol] => Cob(I)alamin [periplasm]. Cobalamin secretion, periplasmatic, no gene assigned.
- Cob(II)alamin [extracellular space] <=> Cob(II)alamin [periplasm]. Cob(II)alamin diffusion extracellular to periplasm, no gene assigned.
- ATP [cytosol] + Cob(II)alamin [periplasm] + H2O [cytosol] => ADP [cytosol] + Cob(II)alamin [cytosol] + H+ [cytosol] + phosphate [cytosol]. Cob(II)alamin transport via ABC system, periplasmatic, no gene assigned.
- Carbamazepine Glucuronide [extracellular space] <=> Carbamazepine Glucuronide [periplasm]. Carbamazepine Glucuronide diffusion extracellular to periplasm, no gene assigned.
- Carbamazepine Glucuronide [periplasm] + H+ [periplasm] => Carbamazepine Glucuronide [cytosol] + H+ [cytosol]. Glucuronate transport in via proton symport Carbamazepine Glucuronide, periplasmatic, no gene assigned.
- Carbamazepine [cytosol] => Carbamazepine [periplasm]. beta-glucuronidase reaction product export Carbamazepine, periplasmatic, no gene assigned.
- Carbamazepine [extracellular space] <=> Carbamazepine [periplasm]. Carbamazepine diffusion extracellular to periplasm, no gene assigned.
- ATP [cytosol] + Cadmium [cytosol] + H2O [cytosol] => ADP [cytosol] + Cadmium [periplasm] + H+ [cytosol] + phosphate [cytosol]. cadmium transport out via ABC system, periplasmatic, no gene assigned.
- Cadmium [extracellular space] <=> Cadmium [periplasm]. Cadmium diffusion extracellular to periplasm, no gene assigned.
- CD6168 Glucuronide [extracellular space] <=> CD6168 Glucuronide [periplasm]. CD6168 Glucuronide diffusion extracellular to periplasm, no gene assigned.
- CD6168 Glucuronide [periplasm] + H+ [periplasm] => CD6168 Glucuronide [cytosol] + H+ [cytosol]. Glucuronate transport in via proton symport CD6168 Glucuronide, periplasmatic, no gene assigned.
- CD6168 [cytosol] => CD6168 [periplasm]. beta-glucuronidase reaction product export CD6168, periplasmatic, no gene assigned.
- CD6168 [extracellular space] <=> CD6168 [periplasm]. CD6168 diffusion extracellular to periplasm, no gene assigned.
- cellobiose [extracellular space] <=> cellobiose [periplasm]. cellobiose diffusion extracellular to periplasm, no gene assigned.
- cellobiose [periplasm] + Phosphoenolpyruvate [cytosol] => 6-Phospho-beta-D-glucosyl-(1,4)-D-glucose [cytosol] + Pyruvate [cytosol]. cellobiose transport via PEPPyr PTS, periplasmatic, no gene assigned.
- L-cysteinylglycine [extracellular space] <=> L-cysteinylglycine [periplasm]. L-cysteinylglycine diffusion extracellular to periplasm, no gene assigned.
- ATP [cytosol] + L-cysteinylglycine [periplasm] + H2O [cytosol] => ADP [cytosol] + L-cysteinylglycine [cytosol] + H+ [cytosol] + phosphate [cytosol]. L-cysteinylglycine transport via ABC system, periplasmatic, no gene assigned.
- Chloramphenicol 3-Glucuronide [extracellular space] <=> Chloramphenicol 3-Glucuronide [periplasm]. Chloramphenicol 3-Glucuronide diffusion extracellular to periplasm, no gene assigned.
- Chloramphenicol 3-Glucuronide [periplasm] + H+ [periplasm] => Chloramphenicol 3-Glucuronide [cytosol] + H+ [cytosol]. Glucuronate transport in via proton symport Chloramphenicol 3-Glucuronide, periplasmatic, no gene assigned.
- Chloramphenicol [cytosol] => Chloramphenicol [periplasm]. beta-glucuronidase reaction product export Chloramphenicol, periplasmatic, no gene assigned.
- Chloramphenicol [extracellular space] <=> Chloramphenicol [periplasm]. Chloramphenicol diffusion extracellular to periplasm, no gene assigned.
- Cholate [extracellular space] <=> Cholate [periplasm]. Cholate diffusion extracellular to periplasm, no gene assigned.
- Cholate [periplasm] + H+ [periplasm] <=> Cholate [cytosol] + H+ [cytosol]. Bile acid transport, cholate, periplasmatic, no gene assigned.
- Choline [extracellular space] <=> Choline [periplasm]. Choline diffusion extracellular to periplasm, no gene assigned.
- Choline [periplasm] + H+ [periplasm] <=> Choline [cytosol] + H+ [cytosol]. choline transport via proton symport, reversible, periplasmatic, no gene assigned.
- Citrate [extracellular space] <=> Citrate [periplasm]. Citrate diffusion extracellular to periplasm, no gene assigned.
- Citrate [periplasm] + Succinate [cytosol] <=> Citrate [cytosol] + Succinate [periplasm]. Citrate transport via succinate antiport, periplasmatic, no gene assigned.
- 2 H+ [periplasm] + Succinate [periplasm] => 2 H+ [cytosol] + Succinate [cytosol]. succinate transport via proton symport (2 H), periplasmatic, no gene assigned.
- Succinate [cytosol] <=> Succinate [periplasm]. Succinate transport via diffusion, periplasmatic, no gene assigned.
- 3 H+ [periplasm] + Succinate [periplasm] => 3 H+ [cytosol] + Succinate [cytosol]. Succintate transport via proton symport (3 H), periplasmatic, no gene assigned.
- Succinate [extracellular space] <=> Succinate [periplasm]. Succinate diffusion extracellular to periplasm, no gene assigned.
- ATP [cytosol] + 2 Citrate [periplasm] + Fe3+ [periplasm] + H2O [cytosol] => ADP [cytosol] + 2 Citrate [cytosol] + Fe3+ [cytosol] + H+ [cytosol] + phosphate [cytosol]. iron (III) dicitrate transport via ABC system, periplasmatic, no gene assigned.
- Carboxycelecoxib Glucuronide [extracellular space] <=> Carboxycelecoxib Glucuronide [periplasm]. Carboxycelecoxib Glucuronide diffusion extracellular to periplasm, no gene assigned.
- Carboxycelecoxib Glucuronide [periplasm] + H+ [periplasm] => Carboxycelecoxib Glucuronide [cytosol] + H+ [cytosol]. Glucuronate transport in via proton symport Carboxycelecoxib Glucuronide, periplasmatic, no gene assigned.
- Carboxycelecoxib [cytosol] => Carboxycelecoxib [periplasm]. beta-glucuronidase reaction product export Carboxycelecoxib, periplasmatic, no gene assigned.
- Carboxycelecoxib [extracellular space] <=> Carboxycelecoxib [periplasm]. Carboxycelecoxib diffusion extracellular to periplasm, no gene assigned.
- Celecoxib Glucuronide [extracellular space] <=> Celecoxib Glucuronide [periplasm]. Celecoxib Glucuronide diffusion extracellular to periplasm, no gene assigned.
- Celecoxib Glucuronide [periplasm] + H+ [periplasm] => Celecoxib Glucuronide [cytosol] + H+ [cytosol]. Glucuronate transport in via proton symport Celecoxib Glucuronide, periplasmatic, no gene assigned.
- Celecoxib [cytosol] => Celecoxib [periplasm]. beta-glucuronidase reaction product export Celecoxib, periplasmatic, no gene assigned.
- Celecoxib [extracellular space] <=> Celecoxib [periplasm]. Celecoxib diffusion extracellular to periplasm, no gene assigned.
- Clopidogrel Carboxylic Acid [cytosol] => Clopidogrel Carboxylic Acid [periplasm]. beta-glucuronidase reaction product export Clopidogrel Carboxylic Acid, periplasmatic, no gene assigned.
- Clopidogrel Carboxylic Acid [extracellular space] <=> Clopidogrel Carboxylic Acid [periplasm]. Clopidogrel Carboxylic Acid diffusion extracellular to periplasm, no gene assigned.
- Clopidogrel Acyl-Beta-D-Glucuronide [extracellular space] <=> Clopidogrel Acyl-Beta-D-Glucuronide [periplasm]. Clopidogrel Acyl-Beta-D-Glucuronide diffusion extracellular to periplasm, no gene assigned.
- Clopidogrel Acyl-Beta-D-Glucuronide [periplasm] + H+ [periplasm] => Clopidogrel Acyl-Beta-D-Glucuronide [cytosol] + H+ [cytosol]. Glucuronate transport in via proton symport Clopidogrel Acyl-Beta-D-Glucuronide, periplasmatic, no gene assigned.
- Chloride [extracellular space] <=> Chloride [periplasm]. Chloride diffusion extracellular to periplasm, no gene assigned.
- Chloride [periplasm] <=> Chloride [cytosol]. Major Facilitator(MFS) TCDB:2.A.1.14.6, periplasmatic, no gene assigned.
- CO2 [extracellular space] <=> CO2 [periplasm]. carbon dioxide diffusion extracellular to periplasm, no gene assigned.
- CO2 [periplasm] <=> CO2 [cytosol]. CO2 Transporter via Diffusion, periplasmatic, no gene assigned.
- Co2+ [extracellular space] <=> Co2+ [periplasm]. Co2+ diffusion extracellular to periplasm, no gene assigned.
- Co2+ [cytosol] <=> Co2+ [periplasm]. cobalt transport in/out via permease (no H+), periplasmatic, no gene assigned.
- L-Carnitine [extracellular space] <=> L-Carnitine [periplasm]. L-Carnitine diffusion extracellular to periplasm, no gene assigned.
- L-Carnitine [periplasm] + gamma-butyrobetaine [cytosol] <=> L-Carnitine [cytosol] + gamma-butyrobetaine [periplasm]. Carnitine/butyrobetaine antiporter, periplasmatic, no gene assigned.
- gamma-butyrobetaine [extracellular space] <=> gamma-butyrobetaine [periplasm]. gamma-butyrobetaine diffusion extracellular to periplasm, no gene assigned.
- cerivastatin-M1 [cytosol] => cerivastatin-M1 [periplasm]. beta-glucuronidase reaction product export cerivastatin-M1, periplasmatic, no gene assigned.
- cerivastatin-M1 [extracellular space] <=> cerivastatin-M1 [periplasm]. cerivastatin-M1 diffusion extracellular to periplasm, no gene assigned.
- cerivastatin-M23 [cytosol] => cerivastatin-M23 [periplasm]. beta-glucuronidase reaction product export cerivastatin-M23, periplasmatic, no gene assigned.
- cerivastatin-M23 [extracellular space] <=> cerivastatin-M23 [periplasm]. cerivastatin-M23 diffusion extracellular to periplasm, no gene assigned.
- cytosine [extracellular space] <=> cytosine [periplasm]. cytosine diffusion extracellular to periplasm, no gene assigned.
- cytosine [periplasm] + H+ [periplasm] => cytosine [cytosol] + H+ [cytosol]. cytosine transport in via proton symport, periplasmatic, no gene assigned.
- crotonobetaine [extracellular space] <=> crotonobetaine [periplasm]. crotonobetaine diffusion extracellular to periplasm, no gene assigned.
- crotonobetaine [cytosol] => crotonobetaine [periplasm]. Crotonobetaine transport, periplasmatic, no gene assigned.
- Cu2+ [extracellular space] <=> Cu2+ [periplasm]. Cu2+ diffusion extracellular to periplasm, no gene assigned.
- ATP [cytosol] + Cu2+ [periplasm] + H2O [cytosol] => ADP [cytosol] + Cu2+ [cytosol] + H+ [cytosol] + phosphate [cytosol]. Copper transport via ABC system, periplasmatic, no gene assigned.